Tyrosine, Tryptophan, and Phenylalanine Metabolism in Escherichia coli str. K-12 substr. MG1655
Subsystem of model (coltonlloyd/OptAux), a genome-scale metabolic model of Escherichia coli str. K-12 substr. MG1655. It holds 23 reactions and 24 genes.

1. 3-deoxy-D-arabino-heptulosonate 7-phosphate synthetase (DDPA), EC 2.5.1.54
   Phosphoenolpyruvate + H2O + D-Erythrose 4-phosphate -> Phosphate + 2-Dehydro-3-deoxy-D-arabino-heptonate 7-phosphate  (cytosol)
   Genes: aroF [b2601] or aroG [b0754] or aroH [b1704]

2. 3-dehydroquinate synthase (DHQS), EC 4.2.3.4
   2-Dehydro-3-deoxy-D-arabino-heptonate 7-phosphate -> 3-Dehydroquinate + Phosphate  (cytosol)
   Genes: aroB [b3389]

3. 3-dehydroquinate dehydratase, irreversible (DHQTi), EC 4.2.1.10
   3-Dehydroquinate -> 3-Dehydroshikimate + H2O  (cytosol)
   Genes: aroD [b1693]

4. Shikimate dehydrogenase (SHK3Dr), EC 1.1.1.25, 1.1.1.282
   3-Dehydroshikimate + Nicotinamide adenine dinucleotide phosphate - reduced + H+ <-> Shikimate + Nicotinamide adenine dinucleotide phosphate  (cytosol)
   Genes: ydiB [b1692] or aroE [b3281]

5. Shikimate kinase (SHKK), EC 2.7.1.71
   Shikimate + ATP -> Shikimate 5-phosphate + H+ + ADP  (cytosol)
   Genes: aroK [b3390] or aroL [b0388]

6. 3-phosphoshikimate 1-carboxyvinyltransferase (PSCVT), EC 2.5.1.19
   Phosphoenolpyruvate + Shikimate 5-phosphate <-> Phosphate + 5-O-(1-Carboxyvinyl)-3-phosphoshikimate  (cytosol)
   Genes: aroA [b0908]

7. Chorismate synthase (CHORS), EC 4.2.3.5
   5-O-(1-Carboxyvinyl)-3-phosphoshikimate -> Chorismate + Phosphate  (cytosol)
   Genes: aroC [b2329]

8. Anthranilate synthase (ANS), EC 4.1.3.27
   Chorismate + L-Glutamine -> Anthranilate + L-Glutamate + H+ + Pyruvate  (cytosol)
   Genes: trpD [b1263] and trpE [b1264]

9. Acetyl-CoA:anthranilate acetyltransferase (ACANTHAT)
   Anthranilate + Acetyl-CoA -> Coenzyme A + N-Acetylanthranilate  (cytosol)
   Genes: nhoA [b1463]

10. Anthranilate phosphoribosyltransferase (ANPRT), EC 2.4.2.18
   Anthranilate + 5-Phospho-alpha-D-ribose 1-diphosphate -> Diphosphate + N-(5-Phospho-D-ribosyl)anthranilate  (cytosol)
   Genes: trpD [b1263]

11. Phosphoribosylanthranilate isomerase (irreversible) (PRAIi), EC 5.3.1.24
   N-(5-Phospho-D-ribosyl)anthranilate -> 1-(2-Carboxyphenylamino)-1-deoxy-D-ribulose 5-phosphate  (cytosol)
   Genes: trpC [b1262]

12. Indole-3-glycerol-phosphate synthase (IGPS), EC 4.1.1.48
   H+ + 1-(2-Carboxyphenylamino)-1-deoxy-D-ribulose 5-phosphate -> H2O + CO2 + C'-(3-Indolyl)-glycerol 3-phosphate  (cytosol)
   Genes: trpC [b1262]

13. Tryptophan synthase (indoleglycerol phosphate) (TRPS1), EC 4.2.1.20
   L-Serine + C'-(3-Indolyl)-glycerol 3-phosphate -> L-Tryptophan + Glyceraldehyde 3-phosphate + H2O  (cytosol)
   Genes: trpA [b1260] and trpB [b1261]

14. Tryptophanase (L-tryptophan) (TRPAS2), EC 4.1.99.1
   H2O + L-Tryptophan <-> Pyruvate + Indole + Ammonium  (cytosol)
   Genes: tnaA [b3708]

15. Tryptophan synthase (indole) (TRPS2), EC 4.2.1.122, 4.2.1.20
   L-Serine + Indole -> H2O + L-Tryptophan  (cytosol)
   Genes: trpA [b1260] and trpB [b1261]

16. Tryptophan synthase (indoleglycerol phosphate) (TRPS3), EC 4.1.2.8, 4.2.1.20
   C'-(3-Indolyl)-glycerol 3-phosphate -> Glyceraldehyde 3-phosphate + Indole  (cytosol)
   Genes: trpA [b1260] and trpB [b1261]

17. Phenylalanine transaminase (PHETA1), EC 2.6.1.1, 2.6.1.5, 2.6.1.57
   2-Oxoglutarate + L-Phenylalanine <-> Phenylpyruvate + L-Glutamate  (cytosol)
   Genes: tyrB [b4054] or aspC [b0928] or ilvE [b3770]

18. Tyrosine transaminase (TYRTA), EC 2.6.1.1, 2.6.1.5, 2.6.1.57
   2-Oxoglutarate + L-Tyrosine <-> L-Glutamate + 3-(4-Hydroxyphenyl)pyruvate  (cytosol)
   Genes: tyrB [b4054] or aspC [b0928]

19. Chorismate mutase (CHORM), EC 5.4.99.5
   Chorismate -> Prephenate  (cytosol)
   Genes: pheA [b2599] or tyrA [b2600]

20. Prephenate dehydrogenase (PPND), EC 1.3.1.12
   Prephenate + Nicotinamide adenine dinucleotide -> 3-(4-Hydroxyphenyl)pyruvate + CO2 + Nicotinamide adenine dinucleotide - reduced  (cytosol)
   Genes: tyrA [b2600]

21. Prephenate dehydratase (PPNDH), EC 4.2.1.51, 4.2.1.91
   Prephenate + H+ -> Phenylpyruvate + CO2 + H2O  (cytosol)
   Genes: pheA [b2599]

22. Quinate dehydrogenase (QUINDH), EC 1.1.1.24, 1.1.1.282
   Quinate + Nicotinamide adenine dinucleotide <-> 3-Dehydroquinate + Nicotinamide adenine dinucleotide - reduced + 2 H+  (cytosol)
   Genes: ydiB [b1692]

23. Phospho-L-tyrosine phosphatase (periplasmic) (TYRPpp)
   H2O + Phosphotyrosine -> Phosphate + L-Tyrosine  (periplasm)
   Genes: aphA [b4055]

Genes: nhoA, trpD, trpE, pheA, tyrA, aroC, aroF, aroG, aroH, aroB, aroD, trpC, tyrB, aspC, ilvE, aroA, ydiB, aroE, aroK, aroL, tnaA, trpA, trpB, aphA